Pathway: Pentose phosphate pathway - Synechococcus sp. NIES-970
KEGG pathway synn00030
Organism: Synechococcus sp. NIES-970 (Prokaryotes > Bacteria > Cyanobacteriota > Picosynechococcus)
Projected from a reference pathway through KEGG orthologs, so not all of it need apply to this organism.
Only part of this genome's gene assignments is listed here.
Class: Metabolism > Carbohydrate metabolism

[Pentose phosphate pathway (Pentose phosphate cycle) (module M00004, complete in this genome)]
1. beta-D-Glucose 6-phosphate => D-Glucono-1,5-lactone 6-phosphate. beta-D-Glucose 6-phosphate + NADP+ <=> D-Glucono-1,5-lactone 6-phosphate + NADPH + H+ (R02736, EC 1.1.1.363, 1.1.1.49). Catalysed by glucose-6-phosphate 1-dehydrogenase: zwf (NIES970_16900). Alternatively: beta-D-Glucose 6-phosphate + NAD+ <=> D-Glucono-1,5-lactone 6-phosphate + NADH + H+ (R10907, EC 1.1.1.363). Catalysed by glucose-6-phosphate 1-dehydrogenase: zwf.
2. D-Glucono-1,5-lactone 6-phosphate => 6-Phospho-D-gluconate. D-Glucono-1,5-lactone 6-phosphate + H2O <=> 6-Phospho-D-gluconate (R02035, EC 3.1.1.31). Catalysed by 6-phosphogluconolactonase: pgl (NIES970_11260).
3. 6-Phospho-D-gluconate => D-Ribulose 5-phosphate. 6-Phospho-D-gluconate + NADP+ <=> D-Ribulose 5-phosphate + CO2 + NADPH + H+ (R01528, EC 1.1.1.44). Catalysed by 6-phosphogluconate dehydrogenase: gnd (NIES970_06340). Alternatively: 6-Phospho-D-gluconate + NAD+ <=> D-Ribulose 5-phosphate + CO2 + NADH + H+ (R10221, EC 1.1.1.343). Catalysed by 6-phosphogluconate dehydrogenase: gnd.
4. D-Ribulose 5-phosphate <=> D-Xylulose 5-phosphate (R01529, EC 5.1.3.1). Catalysed by ribulose-phosphate 3-epimerase: rpe (NIES970_03820).
5. From the product of step 3: D-Ribulose 5-phosphate <=> D-Ribose 5-phosphate. D-Ribose 5-phosphate <=> D-Ribulose 5-phosphate (R01056, EC 5.3.1.6). Catalysed by ribose 5-phosphate isomerase A: rpiA (NIES970_13920).
6. D-Ribose 5-phosphate + D-Xylulose 5-phosphate <=> Sedoheptulose 7-phosphate + D-Glyceraldehyde 3-phosphate. Sedoheptulose 7-phosphate + D-Glyceraldehyde 3-phosphate <=> D-Ribose 5-phosphate + D-Xylulose 5-phosphate (R01641, EC 2.2.1.1). Catalysed by transketolase: tkt (NIES970_09600).
7. Sedoheptulose 7-phosphate + D-Glyceraldehyde 3-phosphate <=> D-Erythrose 4-phosphate + D-Fructose 6-phosphate (R08575, EC 2.2.1.2). Catalysed by transaldolase: tal (NIES970_16910), talC (NIES970_21150).
8. D-Erythrose 4-phosphate + D-Xylulose 5-phosphate <=> D-Fructose 6-phosphate + D-Glyceraldehyde 3-phosphate. D-Fructose 6-phosphate + D-Glyceraldehyde 3-phosphate <=> D-Erythrose 4-phosphate + D-Xylulose 5-phosphate (R01067, EC 2.2.1.1). Catalysed by transketolase: tkt.
9. D-Fructose 6-phosphate <=> alpha-D-Glucose 6-phosphate. alpha-D-Glucose 6-phosphate <=> D-Fructose 6-phosphate (R13199, EC 5.3.1.9). Catalysed by glucose-6-phosphate isomerase: pgi (NIES970_13370).
10. alpha-D-Glucose 6-phosphate <=> beta-D-Glucose 6-phosphate (R02739, EC 5.3.1.9). Catalysed by glucose-6-phosphate isomerase: pgi.

[Formaldehyde assimilation, ribulose monophosphate pathway (module M00345, partly present)]
1. D-Ribulose 5-phosphate + Formaldehyde <=> D-arabino-Hex-3-ulose 6-phosphate. Reaction R05338.
2. D-arabino-Hex-3-ulose 6-phosphate <=> D-Fructose 6-phosphate. Reaction R05339.
3. D-Fructose 6-phosphate => D-Fructose 1,6-bisphosphate. ATP + D-Fructose 6-phosphate <=> ADP + D-Fructose 1,6-bisphosphate (R00756, EC 2.7.1.11). Catalysed by ATP-dependent phosphofructokinase / diphosphate-dependent phosphofructokinase: pfkA (NIES970_02110).
4. D-Fructose 1,6-bisphosphate <=> D-Glyceraldehyde 3-phosphate. D-Fructose 1,6-bisphosphate <=> Glycerone phosphate + D-Glyceraldehyde 3-phosphate (R01068, EC 4.1.2.13). Catalysed by fructose-bisphosphate aldolase, class II: fba (NIES970_14590); fructose-bisphosphate aldolase, class I: fbaB_2 (NIES970_26440).

[Further reactions]
* 2-Dehydro-3-deoxy-6-phospho-D-gluconate <=> D-Glyceraldehyde 3-phosphate + Pyruvate (R05605, EC 4.1.2.14). Catalysed by 2-dehydro-3-deoxyphosphogluconate aldolase / (4S)-4-hydroxy-2-oxoglutarate aldolase: eda (NIES970_01940).
* D-Ribose 5-phosphate <=> 5-Phospho-alpha-D-ribose 1-diphosphate. ATP + D-Ribose 5-phosphate <=> AMP + 5-Phospho-alpha-D-ribose 1-diphosphate (R01049, EC 2.7.6.1). Catalysed by ribose-phosphate pyrophosphokinase: prs (NIES970_04210).
* D-Fructose 6-phosphate <=> D-Fructose 1,6-bisphosphate. Diphosphate + D-Fructose 6-phosphate <=> Orthophosphate + D-Fructose 1,6-bisphosphate (R00764, EC 2.7.1.90). Catalysed by ATP-dependent phosphofructokinase / diphosphate-dependent phosphofructokinase: pfkA.
* D-Fructose 1,6-bisphosphate => D-Fructose 6-phosphate. D-Fructose 1,6-bisphosphate + H2O <=> D-Fructose 6-phosphate + Orthophosphate (R00762, EC 3.1.3.11). Catalysed by fructose-1,6-bisphosphatase I: fbp (NIES970_03860); fructose-1,6-bisphosphatase II / sedoheptulose-1,7-bisphosphatase: NIES970_01140.
* alpha-D-Glucose 6-phosphate <=> beta-D-Fructose 6-phosphate (R02740, EC 5.3.1.9). Catalysed by glucose-6-phosphate isomerase: pgi.
* 2-Deoxy-D-ribose 5-phosphate <=> D-Glyceraldehyde 3-phosphate. 2-Deoxy-D-ribose 5-phosphate <=> D-Glyceraldehyde 3-phosphate + Acetaldehyde (R01066, EC 4.1.2.4). Catalysed by deoxyribose-phosphate aldolase: deoC (NIES970_07460).

[Modules complete in this genome]
* Pentose phosphate pathway (Pentose phosphate cycle) (M00004)
* PRPP biosynthesis, ribose-5P => PRPP (M00005)
* Pentose phosphate pathway, oxidative phase, glucose-6P => ribulose-5P (M00006)
* Pentose phosphate pathway, non-oxidative phase, fructose-6P => ribose-5P (M00007)
